1307.4627 (emmamglass/PATHGENN): Amino sugar and nucleotide sugar metabolism
Organism: Streptococcus suis
13 reactions and 20 genes.
The model file names no subsystems; reactions are grouped by the subsystem or pathway that their identifiers have in BiGG, VMH, KEGG or MetaCyc, so a group may be only a fragment of its pathway.
The model names genes by KEGG entries, such as stv:V470_00295. These are probably homologs, not this organism's own genes.

- Chitobiose + H2O <-> 2 N-Acetyl-beta-D-glucosamine in the cytosol. chitobiose N-acetylglucosaminohydrolase (EC 3.2.1.52), encoded by stv:V470_00295 or vig:BKP57_05100 or ssq:SSUD9_1320 or ssui:T15_0799 or rbar:AWN76_000305 or ssut:TL13_1718 or sst:SSUST3_0785.
- N-Acetyl-D-glucosamine 6-phosphate + H2O <-> Acetate + D-Glucosamine phosphate in the cytosol. N-Acetyl-D-glucosamine-6-phosphate amidohydrolase (EC 3.5.1.25), encoded by ssui:T15_0703.
- D-Glucosamine phosphate <-> D-Glucosamine1-phosphate in the cytosol. Phosphoglucosamine Mutase (EC 5.4.2.10), encoded by ssui:T15_1485.
- Acetyl-CoA + D-Glucosamine1-phosphate -> CoA + H+ + N-Acetyl-D-glucosamine1-phosphate in the cytosol. Glucosamine-1-Phosphate N-Acetyltransferase (EC 2.3.1.157), encoded by ssui:T15_1580.
- UTP + N-Acetyl-D-glucosamine1-phosphate <-> UDP-N-acetylglucosamine + PPi in the cytosol. Udp-N-Acetylglucosamine Diphosphorylase (EC 2.7.7.23), encoded by ssui:T15_1580.
- UDP-N-acetylglucosamine -> UDP-2-acetamido-2,6-dideoxy-beta-L-arabino-4-hexulose + H2O in the cytosol. Udp-N-Acetylglucosamine Hydro-Lyase (Inverting; Udp-2-Acetamido-2,6-Dideoxy-Beta-L-Arabino-Hexos-4-Ulose-Forming) (EC 4.2.1.115), encoded by samy:DB32_004138.
- UDP-N-acetylglucosamine + Phosphoenolpyruvate -> UDP-N-acetylglucosamine enolpyruvate + Phosphate in the cytosol. Phosphoenolpyruvate:Udp-N-Acetyl-D-Glucosamine 1-Carboxyvinyl-Transferase (EC 2.5.1.7), encoded by ssb:SSUBM407_1509 or sxi:SXIM_46370 or orn:DV701_03615 or ssu:SSU05_1170.
- NADP + UDP-MurNAc <-> NADPH + H+ + UDP-N-acetylglucosamine enolpyruvate in the cytosol. UDP-N-acetylmuramate:NADP+ oxidoreductase (EC 1.1.1.158, 1.3.1.98), encoded by ssut:TL13_1010.
- UDP-MurNAc + NAD <-> NADH + H+ + UDP-N-acetylglucosamine enolpyruvate in the cytosol. UDP-N-acetylmuramate:NADP+ oxidoreductase (EC 1.1.1.158, 1.3.1.98), encoded by ssut:TL13_1010.
- UDP-N-acetylglucosamine -> UDP-N-acetyl-D-mannosamine in the cytosol. UDP-N-acetyl-D-glucosamine 2-epimerase (EC 5.1.3.14), no gene assigned.
- H2O + D-Glucosamine phosphate <-> NH3 + 6-O-phosphonato-beta-D-fructofuranose in the cytosol. D-Glucosamine-6-Phosphate Aminohydrolase (Ketol Isomerizing) (EC 3.5.99.6), encoded by sst:SSUST3_0222 or sst:SSUST3_0789.
- N-Acetyl-D-glucosamine 6-phosphate <-> N-Acetylmannosamine 6-phosphate in the cytosol. N-Acetyl-D-glucosamine 6-phosphate 2-epimerase (EC 5.1.3.9), encoded by ssb:SSUBM407_0559.
- UDP-L-Ara4O + L-Glutamate <-> UDP-L-Ara4N + 2-Oxoglutarate in the cytosol. rxn07474 (EC 2.6.1.87, 2.6.1.92), encoded by ded:DHBDCA_p2675.

Genes: stv:V470_00295, vig:BKP57_05100, ssq:SSUD9_1320, ssui:T15_0799, rbar:AWN76_000305, ssut:TL13_1718, sst:SSUST3_0785, ssui:T15_1485, ssui:T15_1580, samy:DB32_004138, ssui:T15_0703, ssb:SSUBM407_1509, sxi:SXIM_46370, orn:DV701_03615, ssu:SSU05_1170, ssb:SSUBM407_0559, sst:SSUST3_0222, sst:SSUST3_0789, ssut:TL13_1010, ded:DHBDCA_p2675